Pathway: Exopolysaccharide biosynthesis - Lysobacter enzymogenes C3
KEGG pathway lez00543
Organism: Lysobacter enzymogenes C3 (Prokaryotes > Bacteria > other Gammaproteobacteria > Lysobacter)
Derived from the reference map by orthology, which does not show that the pathway is active here.
Class: Metabolism > Glycan biosynthesis and metabolism

Extracellular polysaccharides or exopolysaccharides (EPS) are diverse macromolecules synthesized by microorganisms and secreted into the surrounding environment. Major parts of biofilms for bacterial communities are formed by exopolysaccharides, such as colonic acid, alginate, Psl polysaccharide, poly-N-acetyl-glucosamine and vibrio polysaccharide. Other examples of EPSs include amylovoran and stewartan in plant-pathogenic bacteria, as well as industrially used xanthan.

## Genes
- GLE_2246: glycosyl transferase, group 1 family protein [K03208]
- GLE_1799: MBOAT family [K19294]
- GLE_2455: undecaprenyl-phosphate glucose phosphotransferase [K20997]
- GLE_5093: glycosyl transferase, group 1 family protein [K21002]
- GLE_1869: glycosyl transferase, group 2 family protein [K11936; EC 2.4.1.-]
- GLE_1876: glycosyl transferase, group 2 family protein [K11936; EC 2.4.1.-]
